A KEGG organism pathway
Organism: Staphylococcus aureus RF122 (Prokaryotes > Bacteria > Bacilli > Staphylococcus)
Derived from the reference map by orthology, which does not show that the pathway is active here.

## Reaction sequence 1
(1) GTP => 2,5-Diamino-6-(5-phospho-D-ribosylamino)pyrimidin-4(3H)-one. GTP + 4 H2O <=> Formate + 2,5-Diamino-6-(5-phospho-D-ribosylamino)pyrimidin-4(3H)-one + 2 Orthophosphate (R00425, EC 3.5.4.25). Catalysed by 3,4-dihydroxy 2-butanone 4-phosphate synthase / GTP cyclohydrolase II: ribA (SAB1626c).
(2) 2,5-Diamino-6-(5-phospho-D-ribosylamino)pyrimidin-4(3H)-one => 5-Amino-6-(5'-phosphoribosylamino)uracil. 2,5-Diamino-6-(5-phospho-D-ribosylamino)pyrimidin-4(3H)-one + H2O <=> 5-Amino-6-(5'-phosphoribosylamino)uracil + Ammonia (R03459, EC 3.5.4.26). Catalysed by diaminohydroxyphosphoribosylaminopyrimidine deaminase / 5-amino-6-(5-phosphoribosylamino)uracil reductase: ribD (SAB1628c).
(3) 5-Amino-6-(5'-phosphoribosylamino)uracil => 5-Amino-6-(5'-phospho-D-ribitylamino)uracil. 5-Amino-6-(5'-phospho-D-ribitylamino)uracil + NADP+ <=> 5-Amino-6-(5'-phosphoribosylamino)uracil + NADPH + H+ (R03458, EC 1.1.1.193). Catalysed by diaminohydroxyphosphoribosylaminopyrimidine deaminase / 5-amino-6-(5-phosphoribosylamino)uracil reductase: ribD.
(4) 5-Amino-6-(5'-phospho-D-ribitylamino)uracil => 5-Amino-6-(1-D-ribitylamino)uracil. 5-Amino-6-(5'-phospho-D-ribitylamino)uracil + H2O <=> 5-Amino-6-(1-D-ribitylamino)uracil + Orthophosphate (R07280, EC 3.1.3.104). Catalysed by 5-amino-6-(5-phospho-D-ribitylamino)uracil phosphatase: SAB0840c.
(5) New starting compound: D-Ribulose 5-phosphate => L-3,4-Dihydroxybutan-2-one 4-phosphate. D-Ribulose 5-phosphate <=> L-3,4-Dihydroxybutan-2-one 4-phosphate + Formate (R07281, EC 4.1.99.12). Catalysed by 3,4-dihydroxy 2-butanone 4-phosphate synthase / GTP cyclohydrolase II: ribA.
(6) 5-Amino-6-(1-D-ribitylamino)uracil + L-3,4-Dihydroxybutan-2-one 4-phosphate => 6,7-Dimethyl-8-(D-ribityl)lumazine. 5-Amino-6-(1-D-ribitylamino)uracil + L-3,4-Dihydroxybutan-2-one 4-phosphate <=> 6,7-Dimethyl-8-(D-ribityl)lumazine + 2 H2O + Orthophosphate (R04457, EC 2.5.1.78). Catalysed by 6,7-dimethyl-8-ribityllumazine synthase: ribH (SAB1625c).
(7) 6,7-Dimethyl-8-(D-ribityl)lumazine => Riboflavin. 2 6,7-Dimethyl-8-(D-ribityl)lumazine <=> Riboflavin + 5-Amino-6-(1-D-ribitylamino)uracil (R00066, EC 2.5.1.9). Catalysed by riboflavin synthase: ribE (SAB1627c).
(8) Riboflavin => FMN. ATP + Riboflavin <=> ADP + FMN (R00549, EC 2.7.1.26). Catalysed by riboflavin kinase / FMN adenylyltransferase: ribC (SAB1134).
(9) FMN => FAD. ATP + FMN <=> Diphosphate + FAD (R00161, EC 2.7.7.2). Catalysed by riboflavin kinase / FMN adenylyltransferase: ribC.

## Reaction sequence 2
(1) Chorismate <=> Isochorismate (R01717, EC 5.4.4.2). Catalysed by menaquinone-specific isochorismate synthase: SAB0909.
(2) Isochorismate => 2-Succinyl-5-enolpyruvyl-6-hydroxy-3-cyclohexene-1-carboxylate. Isochorismate + 2-Oxoglutarate <=> 2-Succinyl-5-enolpyruvyl-6-hydroxy-3-cyclohexene-1-carboxylate + CO2 (R08165, EC 2.2.1.9). Catalysed by 2-succinyl-5-enolpyruvyl-6-hydroxy-3-cyclohexene-1-carboxylate synthase: SAB0910.
(3) 2-Succinyl-5-enolpyruvyl-6-hydroxy-3-cyclohexene-1-carboxylate => (1R,6R)-6-Hydroxy-2-succinylcyclohexa-2,4-diene-1-carboxylate. 2-Succinyl-5-enolpyruvyl-6-hydroxy-3-cyclohexene-1-carboxylate <=> (1R,6R)-6-Hydroxy-2-succinylcyclohexa-2,4-diene-1-carboxylate + Pyruvate (R08166, EC 4.2.99.20). Catalysed by 2-succinyl-6-hydroxy-2,4-cyclohexadiene-1-carboxylate synthase: SAB0911.
(4) (1R,6R)-6-Hydroxy-2-succinylcyclohexa-2,4-diene-1-carboxylate => 2-Succinylbenzoate. 2-Succinylbenzoate + H2O <=> (1R,6R)-6-Hydroxy-2-succinylcyclohexa-2,4-diene-1-carboxylate (R04031, EC 4.2.1.113). Catalysed by o-succinylbenzoate synthase: SAB1650c.
(5) 2-Succinylbenzoate => 2-Succinylbenzoyl-CoA. ATP + 2-Succinylbenzoate + CoA <=> AMP + Diphosphate + 2-Succinylbenzoyl-CoA (R04030, EC 6.2.1.26). Catalysed by o-succinylbenzoate---CoA ligase: SAB1651c.
(6) 2-Succinylbenzoyl-CoA => 1,4-Dihydroxy-2-naphthoyl-CoA. 2-Succinylbenzoyl-CoA <=> 1,4-Dihydroxy-2-naphthoyl-CoA + H2O (R07263, EC 4.1.3.36). Catalysed by naphthoate synthase: menB (SAB0912).
(7) 1,4-Dihydroxy-2-naphthoyl-CoA => 1,4-Dihydroxy-2-naphthoate. 1,4-Dihydroxy-2-naphthoyl-CoA + H2O <=> 1,4-Dihydroxy-2-naphthoate + CoA (R07262, EC 3.1.2.28). Catalysed by 1,4-dihydroxy-2-naphthoyl-CoA hydrolase: SAB0810.
(8) 1,4-Dihydroxy-2-naphthoate + all-trans-Polyprenyl diphosphate => Demethylmenaquinol. all-trans-Polyprenyl diphosphate + 1,4-Dihydroxy-2-naphthoate <=> Demethylmenaquinol + Diphosphate + CO2 (R10757, EC 2.5.1.74). Catalysed by 1,4-dihydroxy-2-naphthoate polyprenyltransferase: SAB0908c.
(9) Demethylmenaquinol => Menaquinol. Demethylmenaquinol + S-Adenosyl-L-methionine <=> Menaquinol + S-Adenosyl-L-homocysteine (R09736, EC 2.1.1.163). Catalysed by demethylmenaquinone methyltransferase / 2-methoxy-6-polyprenyl-1,4-benzoquinol methylase: SAB1333c.

## Reaction sequence 3
(1) L-Glutamyl-tRNA(Glu) => (S)-4-Amino-5-oxopentanoate. L-Glutamyl-tRNA(Glu) + NADPH + H+ <=> (S)-4-Amino-5-oxopentanoate + tRNA(Glu) + NADP+ (R04109, EC 1.2.1.70). Catalysed by glutamyl-tRNA reductase: hemA (SAB1532c).
(2) (S)-4-Amino-5-oxopentanoate => 5-Aminolevulinate. 5-Aminolevulinate <=> (S)-4-Amino-5-oxopentanoate (R02272, EC 5.4.3.8). Catalysed by glutamate-1-semialdehyde 2,1-aminomutase: hemL (SAB1527c), SAB1797.
(3) 5-Aminolevulinate => Porphobilinogen. 2 5-Aminolevulinate <=> Porphobilinogen + 2 H2O (R00036, EC 4.2.1.24). Catalysed by porphobilinogen synthase: hemB (SAB1528c).
(4) Porphobilinogen => Hydroxymethylbilane. 4 Porphobilinogen + H2O <=> Hydroxymethylbilane + 4 Ammonia (R00084, EC 2.5.1.61). Catalysed by hydroxymethylbilane synthase: hemC (SAB1530c).
(5) Hydroxymethylbilane => Uroporphyrinogen III. Hydroxymethylbilane <=> Uroporphyrinogen III + H2O (R03165, EC 4.2.1.75). Catalysed by uroporphyrinogen-III synthase: hemD (SAB1529c).
(6) Uroporphyrinogen III => Coproporphyrinogen III. Uroporphyrinogen III <=> Coproporphyrinogen III + 4 CO2 (R03197, EC 4.1.1.37). Catalysed by uroporphyrinogen decarboxylase: hemE (SAB1765c).
(7) Coproporphyrinogen III => Coproporphyrin III. Coproporphyrinogen III + 3 Oxygen <=> Coproporphyrin III + 3 Hydrogen peroxide (R04178, EC 1.3.3.15). Catalysed by protoporphyrinogen/coproporphyrinogen III oxidase: hemY (SAB1763c).
(8) Coproporphyrin III => Fe-coproporphyrin III. Fe-coproporphyrin III + 2 H+ <=> Coproporphyrin III + Fe2+ (R11329, EC 4.99.1.9). Catalysed by protoporphyrin/coproporphyrin ferrochelatase: hemH (SAB1764c).
(9) Fe-coproporphyrin III => Heme. Fe-coproporphyrin III + 2 Hydrogen peroxide <=> Heme + 2 CO2 + 4 H2O (R11522, EC 1.3.98.5). Catalysed by hydrogen peroxide-dependent heme synthase: SAB0537c.

## Reaction sequence 4 (genes listed for only part of it)
(1) GTP => Formamidopyrimidine nucleoside triphosphate. GTP + H2O <=> Formamidopyrimidine nucleoside triphosphate (R00428, EC 3.5.4.16). Catalysed by GTP cyclohydrolase IB: SAB0516c.
(2) Formamidopyrimidine nucleoside triphosphate => 2,5-Diaminopyrimidine nucleoside triphosphate. Formamidopyrimidine nucleoside triphosphate + H2O <=> 2,5-Diaminopyrimidine nucleoside triphosphate + Formate (R05046, EC 3.5.4.16). Catalysed by GTP cyclohydrolase IB: SAB0516c.
(3) 2,5-Diaminopyrimidine nucleoside triphosphate <=> 2,5-Diamino-6-(5'-triphosphoryl-3',4'-trihydroxy-2'-oxopentyl)-amino-4-oxopyrimidine (R05048, EC 3.5.4.16). Catalysed by GTP cyclohydrolase IB: SAB0516c.
(4) 2,5-Diamino-6-(5'-triphosphoryl-3',4'-trihydroxy-2'-oxopentyl)-amino-4-oxopyrimidine => 7,8-Dihydroneopterin 3'-triphosphate. 7,8-Dihydroneopterin 3'-triphosphate + H2O <=> 2,5-Diamino-6-(5'-triphosphoryl-3',4'-trihydroxy-2'-oxopentyl)-amino-4-oxopyrimidine (R04639, EC 3.5.4.16). Catalysed by GTP cyclohydrolase IB: SAB0516c.
(5) 7,8-Dihydroneopterin 3'-triphosphate => Dihydroneopterin phosphate. Reaction R04638. No gene is listed for this step.
(6) Dihydroneopterin phosphate => 7,8-Dihydroneopterin. Reaction R04621. No gene is listed for this step.
* Alternative to steps 5-6: 7,8-Dihydroneopterin 3'-triphosphate => 7,8-Dihydroneopterin. 7,8-Dihydroneopterin 3'-triphosphate + 3 H2O <=> 7,8-Dihydroneopterin + 3 Orthophosphate (R04620, EC 3.1.3.1). Catalysed by alkaline phosphatase: phoB (SAB2502).
(7) 7,8-Dihydroneopterin => 6-(Hydroxymethyl)-7,8-dihydropterin. 7,8-Dihydroneopterin <=> Glycolaldehyde + 6-(Hydroxymethyl)-7,8-dihydropterin (R03504, EC 4.1.2.25). Catalysed by 7,8-dihydroneopterin aldolase/epimerase/oxygenase: folB (SAB0464).
(8) 6-(Hydroxymethyl)-7,8-dihydropterin => 6-Hydroxymethyl-7,8-dihydropterin diphosphate. ATP + 6-(Hydroxymethyl)-7,8-dihydropterin <=> AMP + 6-Hydroxymethyl-7,8-dihydropterin diphosphate (R03503, EC 2.7.6.3). Catalysed by 2-amino-4-hydroxy-6-hydroxymethyldihydropteridine diphosphokinase: folK (SAB0465).
(9) From the product of step 7: 6-(Hydroxymethyl)-7,8-dihydropterin => Dihydropteroate. 6-(Hydroxymethyl)-7,8-dihydropterin + 4-Aminobenzoate <=> Dihydropteroate + H2O (R03066, EC 2.5.1.15). Catalysed by dihydropteroate synthase: folP (SAB0463).
(10) From the product of step 8: 6-Hydroxymethyl-7,8-dihydropterin diphosphate => Dihydropteroate. 6-Hydroxymethyl-7,8-dihydropterin diphosphate + 4-Aminobenzoate <=> Diphosphate + Dihydropteroate (R03067, EC 2.5.1.15). Catalysed by dihydropteroate synthase: folP.
(11) Dihydropteroate => Dihydrofolate. ATP + Dihydropteroate + L-Glutamate <=> ADP + Orthophosphate + Dihydrofolate (R02237, EC 6.3.2.12, 6.3.2.17). Catalysed by dihydrofolate synthase / folylpolyglutamate synthase: folC (SAB1523c).
(12) Dihydrofolate <=> Tetrahydrofolate. Tetrahydrofolate + NAD+ <=> Dihydrofolate + NADH + H+ (R00936, EC 1.5.1.3). Catalysed by dihydrofolate reductase: dfrB (SAB1281c). Alternatively: Tetrahydrofolate + NADP+ <=> Dihydrofolate + NADPH + H+ (R00939, EC 1.5.1.3). Catalysed by dihydrofolate reductase: dfrB.

## Reaction sequence 5
(1) UMP <=> UDP. ATP + UMP <=> ADP + UDP (R00158, EC 2.7.4.22). Catalysed by uridylate kinase: smbA (SAB1120).
(2) UDP <=> UTP. ATP + UDP <=> ADP + UTP (R00156, EC 2.7.4.6). Catalysed by nucleoside-diphosphate kinase: SAB1331c.
(3) UTP => CTP. ATP + UTP + Ammonia <=> ADP + Orthophosphate + CTP (R00571, EC 6.3.4.2). Catalysed by CTP synthase: pyrG (SAB2011c). Alternatively: ATP + UTP + L-Glutamine + H2O <=> ADP + Orthophosphate + CTP + L-Glutamate (R00573, EC 6.3.4.2). Catalysed by CTP synthase: pyrG.
(4) CTP <=> CDP. ATP + CDP <=> ADP + CTP (R00570, EC 2.7.4.6). Catalysed by nucleoside-diphosphate kinase: SAB1331c.

## Reaction sequence 6
(1) L-Valine <=> 3-Methyl-2-oxobutanoic acid. L-Valine + 2-Oxoglutarate <=> 3-Methyl-2-oxobutanoic acid + L-Glutamate (R01214, EC 2.6.1.42). Catalysed by branched-chain amino acid aminotransferase: SAB0505.
(2) 3-Methyl-2-oxobutanoic acid => 2-Dehydropantoate. 5,10-Methylenetetrahydrofolate + 3-Methyl-2-oxobutanoic acid + H2O <=> Tetrahydrofolate + 2-Dehydropantoate (R01226, EC 2.1.2.11). Catalysed by 3-methyl-2-oxobutanoate hydroxymethyltransferase: panB (SAB2472c).
(3) 2-Dehydropantoate => (R)-Pantoate. (R)-Pantoate + NADP+ <=> 2-Dehydropantoate + NADPH + H+ (R02472, EC 1.1.1.169). Catalysed by 2-dehydropantoate 2-reductase: SAB2325c, SAB2473.
(4) New starting compound: L-Aspartate => beta-Alanine. L-Aspartate <=> beta-Alanine + CO2 (R00489, EC 4.1.1.11). Catalysed by aspartate 1-decarboxylase: panD (SAB2470c).
(5) (R)-Pantoate + beta-Alanine => Pantothenate. ATP + (R)-Pantoate + beta-Alanine <=> AMP + Diphosphate + Pantothenate (R02473, EC 6.3.2.1). Catalysed by pantoate--beta-alanine ligase: panC (SAB2471c).

## Reaction sequence 7
(1) Pantothenate => D-4'-Phosphopantothenate. ATP + Pantothenate <=> ADP + D-4'-Phosphopantothenate (R03018, EC 2.7.1.33). Catalysed by type II pantothenate kinase: SAB2014.
(2) D-4'-Phosphopantothenate => (R)-4'-Phosphopantothenoyl-L-cysteine. CTP + D-4'-Phosphopantothenate + L-Cysteine <=> CMP + Diphosphate + (R)-4'-Phosphopantothenoyl-L-cysteine (R04231, EC 6.3.2.5). Catalysed by phosphopantothenoylcysteine decarboxylase / phosphopantothenate---cysteine ligase: SAB1075.
(3) (R)-4'-Phosphopantothenoyl-L-cysteine => Pantetheine 4'-phosphate. (R)-4'-Phosphopantothenoyl-L-cysteine <=> Pantetheine 4'-phosphate + CO2 (R03269, EC 4.1.1.36). Catalysed by phosphopantothenoylcysteine decarboxylase / phosphopantothenate---cysteine ligase: SAB1075.
(4) Pantetheine 4'-phosphate => Dephospho-CoA. ATP + Pantetheine 4'-phosphate <=> Diphosphate + Dephospho-CoA (R03035, EC 2.7.7.3). Catalysed by pantetheine-phosphate adenylyltransferase: coaD (SAB0989).
(5) Dephospho-CoA => CoA. ATP + Dephospho-CoA <=> ADP + CoA (R00130, EC 2.7.1.24). Catalysed by dephospho-CoA kinase: coaE (SAB1547c).

## Reaction sequence 8
(1) Pimeloyl-[acyl-carrier protein] => 8-Amino-7-oxononanoate. Pimeloyl-[acyl-carrier protein] + L-Alanine <=> 8-Amino-7-oxononanoate + Acyl-carrier protein + CO2 (R10124, EC 2.3.1.47). Catalysed by 8-amino-7-oxononanoate synthase: SAB2305c.
(2) New starting compound: Pimeloyl-CoA => 8-Amino-7-oxononanoate. Pimeloyl-CoA + L-Alanine <=> 8-Amino-7-oxononanoate + CoA + CO2 (R03210, EC 2.3.1.47). Catalysed by 8-amino-7-oxononanoate synthase: SAB2305c.
(3) 8-Amino-7-oxononanoate => 7,8-Diaminononanoate. S-Adenosyl-L-methionine + 8-Amino-7-oxononanoate <=> S-Adenosyl-4-methylthio-2-oxobutanoate + 7,8-Diaminononanoate (R03231, EC 2.6.1.62). Catalysed by adenosylmethionine---8-amino-7-oxononanoate aminotransferase: bioA (SAB2307c).
(4) 7,8-Diaminononanoate => Dethiobiotin. ATP + 7,8-Diaminononanoate + CO2 <=> ADP + Orthophosphate + Dethiobiotin (R03182, EC 6.3.3.3). Catalysed by dethiobiotin synthetase: SAB2308c.
(5) Dethiobiotin => Biotin. Dethiobiotin + Sulfur donor + 2 S-Adenosyl-L-methionine + 2 e- + 2 H+ <=> Biotin + 2 L-Methionine + 2 5'-Deoxyadenosine (R01078, EC 2.8.1.6). Catalysed by biotin synthase: bioB (SAB2306c).

## Reaction sequence 9
(1) GTP => (8S)-3',8-Cyclo-7,8-dihydroguanosine 5'-triphosphate. GTP + S-Adenosyl-L-methionine + Reduced acceptor <=> (8S)-3',8-Cyclo-7,8-dihydroguanosine 5'-triphosphate + 5'-Deoxyadenosine + L-Methionine + Acceptor (R09394, EC 4.1.99.22). Catalysed by GTP 3',8-cyclase: moaA (SAB2140c).
(2) (8S)-3',8-Cyclo-7,8-dihydroguanosine 5'-triphosphate => Precursor Z. (8S)-3',8-Cyclo-7,8-dihydroguanosine 5'-triphosphate + H2O <=> Precursor Z + Diphosphate (R11372, EC 4.6.1.17). Catalysed by cyclic pyranopterin monophosphate synthase: moaC (SAB2146).
(3) Precursor Z => Molybdopterin. Precursor Z + 2 Thiocarboxy-[sulfur-carrier protein] <=> Molybdopterin + 2 Sulfur-carrier protein (R09395, EC 2.8.1.12). Catalysed by molybdopterin synthase catalytic subunit: moaE (SAB2143c).
(4) Molybdopterin => Adenylated molybdopterin. ATP + Molybdopterin <=> Diphosphate + Adenylated molybdopterin (R09726, EC 2.7.7.75). Catalysed by molybdopterin adenylyltransferase: moaB (SAB2147c).
(5) Adenylated molybdopterin => Molybdoenzyme molybdenum cofactor. Adenylated molybdopterin + Molybdate <=> Molybdoenzyme molybdenum cofactor + AMP + H2O (R09735, EC 2.10.1.1). Catalysed by molybdopterin molybdotransferase: moeA (SAB2145c).

## Reaction sequence 10
(1) IMP => N6-(1,2-Dicarboxyethyl)-AMP. GTP + IMP + L-Aspartate <=> GDP + Orthophosphate + N6-(1,2-Dicarboxyethyl)-AMP (R01135, EC 6.3.4.4). Catalysed by adenylosuccinate synthase: purA (SAB0017).
(2) N6-(1,2-Dicarboxyethyl)-AMP => AMP. N6-(1,2-Dicarboxyethyl)-AMP <=> Fumarate + AMP (R01083, EC 4.3.2.2). Catalysed by adenylosuccinate lyase: purB (SAB1843c).
(3) AMP => ADP. ATP + AMP <=> 2 ADP (R00127, EC 2.7.4.3). Catalysed by adenylate kinase: adk (SAB2101c).
(4) ADP => ATP. ATP + NDP <=> ADP + Nucleoside triphosphate (R00331, EC 2.7.4.6). Catalysed by nucleoside-diphosphate kinase: SAB1331c.

## Reaction sequence 11
(1) Tetrahydrofolate => 5,10-Methylenetetrahydrofolate. 5,10-Methylenetetrahydrofolate + Glycine + H2O <=> Tetrahydrofolate + L-Serine (R00945, EC 2.1.2.1). Catalysed by glycine hydroxymethyltransferase: glyA (SAB1997c).
(2) 5,10-Methylenetetrahydrofolate <=> 5,10-Methenyltetrahydrofolate. 5,10-Methylenetetrahydrofolate + NADP+ <=> 5,10-Methenyltetrahydrofolate + NADPH (R01220, EC 1.5.1.5). Catalysed by methylenetetrahydrofolate dehydrogenase (NADP+) / methenyltetrahydrofolate cyclohydrolase: folD (SAB0930c).
(3) 5,10-Methenyltetrahydrofolate <=> 10-Formyltetrahydrofolate. 5,10-Methenyltetrahydrofolate + H2O <=> 10-Formyltetrahydrofolate + H+ (R01655, EC 3.5.4.9). Catalysed by methylenetetrahydrofolate dehydrogenase (NADP+) / methenyltetrahydrofolate cyclohydrolase: folD.
(4) 10-Formyltetrahydrofolate => Tetrahydrofolate. Tetrahydrofolate + Formate + ATP <=> ADP + Orthophosphate + 10-Formyltetrahydrofolate (R00943, EC 6.3.4.3). Catalysed by formate--tetrahydrofolate ligase: fhs (SAB1592c).

## Reaction sequence 12
(1) Octanoyl-[acp] => [Glycine cleavage system H]-N6-octanoyl-L-lysine. Octanoyl-[acp] + Glycine cleavage system H <=> [Glycine cleavage system H]-N6-octanoyl-L-lysine + Acyl-carrier protein (R12428, EC 2.3.1.181). Catalysed by lipoyl(octanoyl) transferase: SAB1405c.
(2) [Glycine cleavage system H]-N6-octanoyl-L-lysine => Dihydrolipoylprotein. [Glycine cleavage system H]-N6-octanoyl-L-lysine + [Fe-S] cluster scaffold protein carrying a [4Fe-4S]2+ cluster + 2 S-Adenosyl-L-methionine + 2 Reduced [2Fe-2S] ferredoxin + 8 H+ <=> Dihydrolipoylprotein + [Fe-S] cluster scaffold protein + 2 Hydrogen sulfide + 4 Fe2+ + 2 L-Methionine + 2 5'-Deoxyadenosine + 2 Oxidized [2Fe-2S] ferredoxin (R12424, EC 2.8.1.8). Catalysed by lipoyl synthase: SAB0791.
(3) Dihydrolipoylprotein => Enzyme N6-(dihydrolipoyl)lysine. Dihydrolipoylprotein + Lipoyl-carrier protein E2 <=> Glycine cleavage system H + Enzyme N6-(dihydrolipoyl)lysine (R12432, EC 2.3.1.204). Catalysed by lipoyl-[GcvH]:protein N-lipoyltransferase: SAB0539.

## Reaction sequence 13 (genes listed for only part of it)
(1) L-Glutamate => L-Glutamyl-tRNA(Glu). tRNA(Glu) + L-Glutamate + ATP <=> L-Glutamyl-tRNA(Glu) + Diphosphate + AMP (R05578, EC 6.1.1.24). Catalysed by nondiscriminating glutamyl-tRNA synthetase: gltX (SAB0478).
(2) L-Glutamyl-tRNA(Glu) => (S)-4-Amino-5-oxopentanoate. Reaction R04109 (hemA), as in step 1 of reaction sequence 3.
(3) (S)-4-Amino-5-oxopentanoate => 5-Aminolevulinate. Reaction R02272 (hemL, SAB1797), as in step 2 of reaction sequence 3.
(4) 5-Aminolevulinate => Porphobilinogen. Reaction R00036 (hemB), as in step 3 of reaction sequence 3.
(5) Porphobilinogen => Hydroxymethylbilane. Reaction R00084 (hemC), as in step 4 of reaction sequence 3.
(6) Hydroxymethylbilane => Uroporphyrinogen III. Reaction R03165 (hemD), as in step 5 of reaction sequence 3.
(7) Uroporphyrinogen III => Coproporphyrinogen III. Reaction R03197 (hemE), as in step 6 of reaction sequence 3.
(8) Coproporphyrinogen III => Protoporphyrinogen IX. Reaction R03220 or R06895. No gene is listed for this step.
(9) Protoporphyrinogen IX => Protoporphyrin. Protoporphyrinogen IX + 3 Oxygen <=> Protoporphyrin + 3 Hydrogen peroxide (R03222, EC 1.3.3.4). Catalysed by protoporphyrinogen/coproporphyrinogen III oxidase: hemY.
(10) Protoporphyrin => Heme. Protoporphyrin + Fe2+ <=> Heme + 2 H+ (R00310, EC 4.98.1.1). Catalysed by protoporphyrin/coproporphyrin ferrochelatase: hemH.

## Reaction sequence 14 (genes listed for only part of it)
(1) Malonyl-[acyl-carrier protein] => Malonyl-[acp] methyl ester. Reaction R09543. No gene is listed for this step.
(2) Malonyl-[acp] methyl ester => 3-Ketoglutaryl-[acp] methyl ester. Malonyl-[acp] methyl ester + Malonyl-[acyl-carrier protein] <=> 3-Ketoglutaryl-[acp] methyl ester + CO2 + Acyl-carrier protein (R10115, EC 2.3.1.179). Catalysed by 3-oxoacyl-[acyl-carrier-protein] synthase II: fabF (SAB0849).
(3) 3-Ketoglutaryl-[acp] methyl ester => 3-Hydroxyglutaryl-[acp] methyl ester. 3-Ketoglutaryl-[acp] methyl ester + NADPH + H+ <=> 3-Hydroxyglutaryl-[acp] methyl ester + NADP+ (R10116, EC 1.1.1.100). Catalysed by 3-oxoacyl-[acyl-carrier protein] reductase: fabG (SAB1095).
(4) 3-Hydroxyglutaryl-[acp] methyl ester => Enoylglutaryl-[acp] methyl ester. 3-Hydroxyglutaryl-[acp] methyl ester <=> Enoylglutaryl-[acp] methyl ester + H2O (R10117, EC 4.2.1.59). Catalysed by 3-hydroxyacyl-[acyl-carrier-protein] dehydratase: fabZ (SAB1983c).
(5) Enoylglutaryl-[acp] methyl ester => Glutaryl-[acp] methyl ester. Enoylglutaryl-[acp] methyl ester + NADPH + H+ <=> Glutaryl-[acp] methyl ester + NADP+ (R10118, EC 1.3.1.10). Catalysed by enoyl-[acyl-carrier protein] reductase I: fabI (SAB0877).
(6) Glutaryl-[acp] methyl ester => 3-Ketopimeloyl-[acp] methyl ester. Glutaryl-[acp] methyl ester + Malonyl-[acyl-carrier protein] <=> 3-Ketopimeloyl-[acp] methyl ester + CO2 + Acyl-carrier protein (R10119, EC 2.3.1.179). Catalysed by 3-oxoacyl-[acyl-carrier-protein] synthase II: fabF.
(7) 3-Ketopimeloyl-[acp] methyl ester => 3-Hydroxypimeloyl-[acp] methyl ester. 3-Ketopimeloyl-[acp] methyl ester + NADPH + H+ <=> 3-Hydroxypimeloyl-[acp] methyl ester + NADP+ (R10120, EC 1.1.1.100). Catalysed by 3-oxoacyl-[acyl-carrier protein] reductase: fabG.
(8) 3-Hydroxypimeloyl-[acp] methyl ester => Enoylpimeloyl-[acp] methyl ester. 3-Hydroxypimeloyl-[acp] methyl ester <=> Enoylpimeloyl-[acp] methyl ester + H2O (R10121, EC 4.2.1.59). Catalysed by 3-hydroxyacyl-[acyl-carrier-protein] dehydratase: fabZ.
(9) Enoylpimeloyl-[acp] methyl ester => Pimeloyl-[acyl-carrier protein] methyl ester. Enoylpimeloyl-[acp] methyl ester + NADPH + H+ <=> Pimeloyl-[acyl-carrier protein] methyl ester + NADP+ (R10122, EC 1.3.1.10). Catalysed by enoyl-[acyl-carrier protein] reductase I: fabI.
(10) Pimeloyl-[acyl-carrier protein] methyl ester => Pimeloyl-[acyl-carrier protein]. Reaction R09725. No gene is listed for this step.

## Reaction sequence 15 (genes listed for only part of it)
(1) L-Glutamyl-tRNA(Glu) => (S)-4-Amino-5-oxopentanoate. Reaction R04109 (hemA), as in step 1 of reaction sequence 3.
(2) (S)-4-Amino-5-oxopentanoate => 5-Aminolevulinate. Reaction R02272 (hemL, SAB1797), as in step 2 of reaction sequence 3.
(3) 5-Aminolevulinate => Porphobilinogen. Reaction R00036 (hemB), as in step 3 of reaction sequence 3.
(4) Porphobilinogen => Hydroxymethylbilane. Reaction R00084 (hemC), as in step 4 of reaction sequence 3.
(5) Hydroxymethylbilane => Uroporphyrinogen III. Reaction R03165 (hemD), as in step 5 of reaction sequence 3.
(6) Uroporphyrinogen III => Precorrin 2. 2 S-Adenosyl-L-methionine + Uroporphyrinogen III <=> 2 S-Adenosyl-L-homocysteine + Precorrin 2 (R03194, EC 2.1.1.107). Catalysed by uroporphyrin-III C-methyltransferase: SAB2278c.
(7) Precorrin 2 => Sirohydrochlorin. Precorrin 2 + NAD+ <=> Sirohydrochlorin + NADH + H+ (R03947, EC 1.3.1.76). Catalysed by precorrin-2 dehydrogenase: SAB2493c.
(8) Sirohydrochlorin => Siroheme. Reaction R02864. No gene is listed for this step.

## Reaction sequence 16
(1) L-Glutamine => Carbamoyl phosphate. 2 ATP + L-Glutamine + HCO3- + H2O <=> 2 ADP + Orthophosphate + L-Glutamate + Carbamoyl phosphate (R00575, EC 6.3.5.5). Catalysed by carbamoyl-phosphate synthase large subunit: pyrAB (SAB1067); carbamoyl-phosphate synthase small subunit: pyrAA (SAB1066).
(2) Carbamoyl phosphate => N-Carbamoyl-L-aspartate. Carbamoyl phosphate + L-Aspartate <=> Orthophosphate + N-Carbamoyl-L-aspartate (R01397, EC 2.1.3.2). Catalysed by aspartate carbamoyltransferase catalytic subunit: pyrB (SAB1064).
(3) N-Carbamoyl-L-aspartate => (S)-Dihydroorotate. (S)-Dihydroorotate + H2O <=> N-Carbamoyl-L-aspartate (R01993, EC 3.5.2.3). Catalysed by dihydroorotase: pyrC (SAB1065).
(4) (S)-Dihydroorotate => Orotate. (S)-Dihydroorotate + Fumarate <=> Orotate + Succinate (R01867, EC 1.3.98.1). Catalysed by dihydroorotate dehydrogenase (fumarate): SAB2464.
(5) Orotate + 5-Phospho-alpha-D-ribose 1-diphosphate => Orotidine 5'-phosphate. Orotidine 5'-phosphate + Diphosphate <=> Orotate + 5-Phospho-alpha-D-ribose 1-diphosphate (R01870, EC 2.4.2.10). Catalysed by orotate phosphoribosyltransferase: pyrE (SAB1069).
(6) Orotidine 5'-phosphate => UMP. Orotidine 5'-phosphate <=> UMP + CO2 (R00965, EC 4.1.1.23). Catalysed by orotidine-5'-phosphate decarboxylase: pyrF (SAB1068).

## Further reactions
* Adenylyl-[sulfur-carrier protein] => Thiocarboxy-[sulfur-carrier protein]. [Enzyme]-S-sulfanylcysteine + Adenylyl-[sulfur-carrier protein] + Reduced acceptor <=> AMP + Thiocarboxy-[sulfur-carrier protein] + [Enzyme]-cysteine + Acceptor (R07461, EC 2.8.1.4). Catalysed by tRNA uracil 4-sulfurtransferase: SAB1574c.
* 4-Amino-5-hydroxymethyl-2-methylpyrimidine diphosphate + 2-(2-Carboxy-4-methylthiazol-5-yl)ethyl phosphate => Thiamin monophosphate. 4-Amino-5-hydroxymethyl-2-methylpyrimidine diphosphate + 2-(2-Carboxy-4-methylthiazol-5-yl)ethyl phosphate <=> Thiamin monophosphate + Diphosphate + CO2 (R10712, EC 2.5.1.3). Catalysed by thiamine-phosphate pyrophosphorylase: thiE (SAB1975c).
* 2-Methoxy-6-all-trans-polyprenyl-1,4-benzoquinol => 5-Methoxy-2-methyl-3-(all-trans-polyprenyl)benzene-1,4-diol. S-Adenosyl-L-methionine + 2-Methoxy-6-all-trans-polyprenyl-1,4-benzoquinol <=> S-Adenosyl-L-homocysteine + 5-Methoxy-2-methyl-3-(all-trans-polyprenyl)benzene-1,4-diol (R09737, EC 2.1.1.201). Catalysed by demethylmenaquinone methyltransferase / 2-methoxy-6-polyprenyl-1,4-benzoquinol methylase: SAB1333c.
* Nicotinate D-ribonucleotide => Deamino-NAD+. ATP + Nicotinate D-ribonucleotide <=> Diphosphate + Deamino-NAD+ (R03005, EC 2.7.7.18). Catalysed by nicotinate-nucleotide adenylyltransferase: SAB1466c.
* Deamino-NAD+ => NAD+. ATP + Deamino-NAD+ + Ammonia <=> AMP + Diphosphate + NAD+ (R00189, EC 6.3.1.5). Catalysed by NAD+ synthase: SAB1849c.
* D-Fructose 6-phosphate => D-Mannose 6-phosphate. D-Mannose 6-phosphate <=> D-Fructose 6-phosphate (R00772, EC 5.3.1.8). Catalysed by mannose-6-phosphate isomerase: SAB2027c, pmi (SAB2517).
* Glycine => 5-Aminolevulinate. Succinyl-CoA + Glycine <=> 5-Aminolevulinate + CoA + CO2 (R00830, EC 2.3.1.37). Catalysed by 5-aminolevulinate synthase: SAB1880c.
* D-Glucose 1-phosphate => UDP-glucose. UTP + D-Glucose 1-phosphate <=> Diphosphate + UDP-glucose (R00289, EC 2.7.7.9). Catalysed by UTP--glucose-1-phosphate uridylyltransferase: gtaB (SAB2374c).
* Thiamin monophosphate => Thiamine. Thiamin monophosphate + H2O <=> Thiamine + Orthophosphate (R02135, EC 3.1.3.1). Catalysed by alkaline phosphatase: phoB.
* Thiamine => Thiamin diphosphate. ATP + Thiamine <=> AMP + Thiamin diphosphate (R00619, EC 2.7.6.2). Catalysed by thiamine pyrophosphokinase: SAB1087.
* Pimelate => Pimeloyl-CoA. ATP + Pimelate + CoA <=> AMP + Diphosphate + Pimeloyl-CoA (R03209, EC 6.2.1.14). Catalysed by 6-carboxyhexanoate--CoA ligase: SAB2304c.
* 3-Aminopropanal => beta-Alanine. 3-Aminopropanal + NAD+ + H2O <=> beta-Alanine + NADH + H+ (R00904, EC 1.2.1.3). Catalysed by aldehyde dehydrogenase (NAD+): aldA (SAB0108), SAB2006c.
* 8-Amino-7-(carboxyamino)nonanoate => Dethiobiotin. 8-Amino-7-(carboxyamino)nonanoate + ATP <=> Dethiobiotin + ADP + Orthophosphate (R12934, EC 6.3.3.3). Catalysed by dethiobiotin synthetase: SAB2308c.
* [Lipoyl-carrier protein E2]-N6-octanoyl-L-lysine => Enzyme N6-(dihydrolipoyl)lysine. [Lipoyl-carrier protein E2]-N6-octanoyl-L-lysine + [Fe-S] cluster scaffold protein carrying a [4Fe-4S]2+ cluster + 2 S-Adenosyl-L-methionine + 2 Reduced [2Fe-2S] ferredoxin + 8 H+ <=> Enzyme N6-(dihydrolipoyl)lysine + [Fe-S] cluster scaffold protein + 2 Hydrogen sulfide + 4 Fe2+ + 2 L-Methionine + 2 5'-Deoxyadenosine + 2 Oxidized [2Fe-2S] ferredoxin (R12423, EC 2.8.1.8). Catalysed by lipoyl synthase: SAB0791.
* D-Ribose 5-phosphate + D-Glyceraldehyde 3-phosphate + L-Glutamine => Pyridoxal phosphate. D-Ribose 5-phosphate + D-Glyceraldehyde 3-phosphate + L-Glutamine <=> Pyridoxal phosphate + L-Glutamate + 3 H2O + Orthophosphate (R10089, EC 4.3.3.6). Catalysed by pyridoxal 5'-phosphate synthase pdxS subunit: SAB0469; pyridoxal 5'-phosphate synthase pdxT subunit: SAB0470.
* Chorismate => 4-Amino-4-deoxychorismate. Chorismate + L-Glutamine <=> 4-Amino-4-deoxychorismate + L-Glutamate (R01716, EC 2.6.1.85). Catalysed by para-aminobenzoate synthetase component II: SAB0662; para-aminobenzoate synthetase component I: SAB0663.
* 4-Amino-4-deoxychorismate => 4-Aminobenzoate. 4-Amino-4-deoxychorismate <=> 4-Aminobenzoate + Pyruvate (R05553, EC 4.1.3.38). Catalysed by 4-amino-4-deoxychorismate lyase: SAB0664.
* Heme => Heme O. Heme + H2O + trans,trans-Farnesyl diphosphate <=> Heme O + Diphosphate (R07411, EC 2.5.1.141). Catalysed by heme o synthase: ctaB (SAB0981).
* Heme O => Heme A. Heme O + H2O + 2 Acceptor <=> Heme A + 2 Reduced acceptor (R07412, EC 1.17.99.9). Catalysed by heme a synthase: ctaA (SAB0980c).
* GTP => 7,8-Dihydroneopterin 3'-triphosphate. GTP + H2O <=> 7,8-Dihydroneopterin 3'-triphosphate + Formate (R00424, EC 3.5.4.16). Catalysed by GTP cyclohydrolase IB: SAB0516c.
* 7,8-Dihydroneopterin 3'-triphosphate => 6-Pyruvoyltetrahydropterin. 7,8-Dihydroneopterin 3'-triphosphate <=> 6-Pyruvoyltetrahydropterin + Triphosphate (R04286, EC 4.2.3.12). Catalysed by 6-pyruvoyltetrahydropterin/6-carboxytetrahydropterin synthase: SAB0660c.
* 4-Methyl-5-(2-phosphooxyethyl)thiazole + 4-Amino-5-hydroxymethyl-2-methylpyrimidine diphosphate => Thiamin monophosphate. 4-Amino-5-hydroxymethyl-2-methylpyrimidine diphosphate + 4-Methyl-5-(2-phosphooxyethyl)thiazole <=> Diphosphate + Thiamin monophosphate (R03223, EC 2.5.1.3). Catalysed by thiamine-phosphate pyrophosphorylase: thiE.
* NAD+ => NADP+. ATP + NAD+ <=> ADP + NADP+ (R00104, EC 2.7.1.23). Catalysed by NAD+ kinase: SAB0873.
* Dihydrofolate <=> Folate. Dihydrofolate + NAD+ <=> Folate + NADH + H+ (R02235, EC 1.5.1.3). Catalysed by dihydrofolate reductase: dfrB.
* Folate => Tetrahydrofolate. Tetrahydrofolate + 2 NAD+ <=> Folate + 2 NADH + 2 H+ (R00937, EC 1.5.1.3). Catalysed by dihydrofolate reductase: dfrB.
* Tetrahydrofolate <=> THF-L-glutamate. ATP + Tetrahydrofolate + L-Glutamate <=> ADP + Orthophosphate + THF-L-glutamate (R00942, EC 6.3.2.17). Catalysed by dihydrofolate synthase / folylpolyglutamate synthase: folC.
* Folate => Tetrahydrofolate. Tetrahydrofolate + 2 NADP+ <=> Folate + 2 NADPH + 2 H+ (R00940, EC 1.5.1.3). Catalysed by dihydrofolate reductase: dfrB.
* Dihydrofolate <=> Folate. Dihydrofolate + NADP+ <=> Folate + NADPH + H+ (R02236, EC 1.5.1.3). Catalysed by dihydrofolate reductase: dfrB.
* Thiamine => 5-(2-Hydroxyethyl)-4-methylthiazole + 4-Amino-5-hydroxymethyl-2-methylpyrimidine. Thiamine + H2O <=> 4-Amino-5-hydroxymethyl-2-methylpyrimidine + 5-(2-Hydroxyethyl)-4-methylthiazole + H+ (R02133, EC 3.5.99.2). Catalysed by thiaminase (transcriptional activator TenA): tenA (SAB1978c).
* 5-(2-Hydroxyethyl)-4-methylthiazole => 4-Methyl-5-(2-phosphooxyethyl)thiazole. ATP + 5-(2-Hydroxyethyl)-4-methylthiazole <=> ADP + 4-Methyl-5-(2-phosphooxyethyl)thiazole (R04448, EC 2.7.1.50). Catalysed by hydroxyethylthiazole kinase: thiM (SAB1976c).
* Enzyme N6-(dihydrolipoyl)lysine <=> Enzyme N6-(lipoyl)lysine. Enzyme N6-(dihydrolipoyl)lysine + NAD+ <=> Enzyme N6-(lipoyl)lysine + NADH + H+ (R07618, EC 1.8.1.4). Catalysed by dihydrolipoyl dehydrogenase: pdhD (SAB0962), SAB1391c.
* Pyridoxal <=> Pyridoxal phosphate. ATP + Pyridoxal <=> ADP + Pyridoxal phosphate (R00174, EC 2.7.1.35). Catalysed by pyridoxine kinase: SAB0530c.
* L-Methionine => S-Adenosyl-L-methionine. Orthophosphate + Diphosphate + S-Adenosyl-L-methionine <=> ATP + L-Methionine + H2O (R00177, EC 2.5.1.6). Catalysed by S-adenosylmethionine synthetase: SAB1645c.
* Nicotinate => Nicotinate D-ribonucleotide. Nicotinate D-ribonucleotide + Diphosphate + ADP + Orthophosphate <=> Nicotinate + 5-Phospho-alpha-D-ribose 1-diphosphate + ATP + H2O + H+ (R01724, EC 6.3.4.21). Catalysed by nicotinate phosphoribosyltransferase: SAB1850c.
* Pyridoxine <=> Pyridoxine phosphate. ATP + Pyridoxine <=> ADP + Pyridoxine phosphate (R01909, EC 2.7.1.35). Catalysed by pyridoxine kinase: SAB0530c.
* L-Cysteine => [Enzyme]-S-sulfanylcysteine. [Enzyme]-cysteine + L-Cysteine <=> [Enzyme]-S-sulfanylcysteine + L-Alanine (R07460, EC 2.8.1.7). Catalysed by cysteine desulfurase: SAB1493c, SAB1575c.
* Octanoic acid => [Lipoyl-carrier protein E2]-N6-octanoyl-L-lysine. ATP + Octanoic acid + Lipoyl-carrier protein E2 <=> [Lipoyl-carrier protein E2]-N6-octanoyl-L-lysine + AMP + Diphosphate (R12429, EC 6.3.1.20). Catalysed by lipoate---protein ligase: SAB0277, SAB0893c.
* 7,8-Dihydrobiopterin => Tetrahydrobiopterin. Tetrahydrobiopterin + NADP+ <=> 7,8-Dihydrobiopterin + NADPH + H+ (R11765, EC 1.5.1.3). Catalysed by dihydrofolate reductase: dfrB.
* THF-polyglutamate <=> THF-polyglutamate. ATP + THF-polyglutamate(n) + L-Glutamate <=> ADP + Orthophosphate + THF-polyglutamate(n+1) (R04241, EC 6.3.2.17). Catalysed by dihydrofolate synthase / folylpolyglutamate synthase: folC.

Name of this pathway: Biosynthesis of cofactors - Staphylococcus aureus RF122
KEGG pathway sab01240
Class: Pathway map

## Modules complete in this genome
* Riboflavin biosynthesis, plants and bacteria, GTP => riboflavin/FMN/FAD (M00125)
* Tetrahydrofolate biosynthesis, GTP => THF (M00126)
* Adenine ribonucleotide biosynthesis, IMP => ADP,ATP (M00049)
* Pyrimidine ribonucleotide biosynthesis, UMP => UDP/UTP,CDP/CTP (M00052)
* C1-unit interconversion, prokaryotes (M00140)
* Menaquinone biosynthesis, chorismate (+ polyprenyl-PP) => menaquinol (M00116)
* Pantothenate biosynthesis, valine/L-aspartate => pantothenate (M00119)
* Coenzyme A biosynthesis, pantothenate => CoA (M00120)
* Biotin biosynthesis, pimeloyl-ACP/CoA => biotin (M00123)
* Biotin biosynthesis, BioW pathway, pimelate => pimeloyl-CoA => biotin (M00577)
* Lipoic acid biosynthesis, animals and bacteria, octanoyl-ACP => dihydrolipoyl-H => dihydrolipoyl-E2 (M00883)
* Molybdenum cofactor biosynthesis, GTP => molybdenum cofactor (M00880)
* Heme biosynthesis, bacteria, glutamyl-tRNA => coproporphyrin III => heme (M00926)
* Pyridoxal phosphate biosynthesis, R5P + glyceraldehyde-3P + glutamine => pyridoxal-P (M00916)
